One subsystem of AGORA2 Bacillus cereus VDM062, a genome-scale metabolic model of Bacillus cereus VDM062, version 2.01: 19 reactions and 10 genes.

1. alpha-amino acid:NAD+ oxidoreductase (deaminating)
   alpha-Amino acid + H2O + NAD+ ⇌ 2-Oxocarboxylate + NADH + Ammonium  (cytosol)
   Genes: WP_002015088.1 or IKS_RS08230

2. Hydrolysis of L-alanyl-L-aspartate, EC 3.4.11.23
   L-alanyl-L-aspartate + H2O ⇌ L-alanine + L-aspartate  (cytosol)
   Genes: (IKS_RS02260 or IKS_RS00920 or WP_002193184.1 or IKS_RS20670) or IKS_RS04420 or (IKS_RS07970 or IKS_RS09725) or IKS_RS16320

3. Hydrolysis of L-alanyl-L-glutamine, EC 3.4.11.23
   L-alanyl-L-glutamine + H2O ⇌ L-alanine + L-glutamine  (cytosol)
   Genes: (IKS_RS02260 or WP_002193184.1 or IKS_RS20670 or IKS_RS00920) or IKS_RS04420 or (IKS_RS09725 or IKS_RS07970) or IKS_RS16320

4. Hydrolysis of L-alanyl-L-glutamate, EC 3.4.11.23
   L-alanyl-L-glutamate + H2O ⇌ L-alanine + L-glutamate  (cytosol)
   Genes: (IKS_RS00920 or WP_002193184.1 or IKS_RS20670 or IKS_RS02260) or IKS_RS04420 or (IKS_RS09725 or IKS_RS07970) or IKS_RS16320

5. Hydrolysis of L-alanylglycine, EC 3.4.11.23
   L-alanylglycine + H2O ⇌ L-alanine + Glycine  (cytosol)
   Genes: (IKS_RS02260 or WP_002193184.1 or IKS_RS20670 or IKS_RS00920) or IKS_RS04420 or (IKS_RS07970 or IKS_RS09725) or IKS_RS16320

6. Hydrolysis of L-alanyl-L-histidine, EC 3.4.11.23
   L-alanyl-L-histidine + H2O ⇌ L-alanine + L-histidine  (cytosol)
   Genes: (IKS_RS02260 or IKS_RS00920 or WP_002193184.1 or IKS_RS20670) or IKS_RS04420 or (IKS_RS07970 or IKS_RS09725) or IKS_RS16320

7. Hydrolysis of L-alanyl-L-leucine, EC 3.4.11.23
   L-alanyl-L-leucine + H2O ⇌ L-alanine + L-leucine  (cytosol)
   Genes: (IKS_RS00920 or WP_002193184.1 or IKS_RS20670 or IKS_RS02260) or IKS_RS04420 or (IKS_RS09725 or IKS_RS07970) or IKS_RS16320

8. Hydrolysis of L-alanyl-L-threonine, EC 3.4.11.23
   L-alanyl-L-threonine + H2O ⇌ L-alanine + L-threonine  (cytosol)
   Genes: (IKS_RS00920 or IKS_RS20670 or WP_002193184.1 or IKS_RS02260) or IKS_RS04420 or (IKS_RS09725 or IKS_RS07970) or IKS_RS16320

9. Hydrolysis of L-methionyl-L-alanine, EC 3.4.11.23
   H2O + L-methionyl-L-alanine ⇌ L-alanine + L-methionine  (cytosol)
   Genes: (IKS_RS02260 or IKS_RS20670 or WP_002193184.1 or IKS_RS00920) or IKS_RS04420 or (IKS_RS09725 or IKS_RS07970) or IKS_RS16320

10. Hydrolysis of Glycyl-L-methionine, EC 3.4.11.23
   Glycyl-L-methionine + H2O ⇌ Glycine + L-methionine  (cytosol)
   Genes: (IKS_RS02260 or WP_002193184.1 or IKS_RS20670 or IKS_RS00920) or IKS_RS04420 or (IKS_RS09725 or IKS_RS07970) or IKS_RS16320

11. Hydrolysis of Glycyl-L-asparagine, EC 3.4.11.23
   Glycyl-L-asparagine + H2O ⇌ L-asparagine + Glycine  (cytosol)
   Genes: (WP_002193184.1 or IKS_RS20670 or IKS_RS00920 or IKS_RS02260) or IKS_RS04420 or (IKS_RS09725 or IKS_RS07970) or IKS_RS16320

12. Hydrolysis of Glycyl-L-aspartate, EC 3.4.11.23
   Glycyl-L-aspartate + H2O ⇌ L-aspartate + Glycine  (cytosol)
   Genes: (IKS_RS00920 or IKS_RS20670 or WP_002193184.1 or IKS_RS02260) or IKS_RS04420 or (IKS_RS07970 or IKS_RS09725) or IKS_RS16320

13. Hydrolysis of Glycyl-L-glutamine, EC 3.4.11.23
   Glycyl-L-glutamine + H2O ⇌ L-glutamine + Glycine  (cytosol)
   Genes: (IKS_RS20670 or WP_002193184.1 or IKS_RS00920 or IKS_RS02260) or IKS_RS04420 or (IKS_RS09725 or IKS_RS07970) or IKS_RS16320

14. Hydrolysis of Glycyl-L-glutamate, EC 3.4.11.23
   Glycyl-L-glutamate + H2O ⇌ L-glutamate + Glycine  (cytosol)
   Genes: (IKS_RS02260 or IKS_RS00920 or WP_002193184.1 or IKS_RS20670) or IKS_RS04420 or (IKS_RS07970 or IKS_RS09725) or IKS_RS16320

15. Hydrolysis of Glycylleucine, EC 3.4.11.2
   Glycylleucine + H2O ⇌ Glycine + L-leucine  (cytosol)
   Genes: (IKS_RS02260 or WP_002193184.1 or IKS_RS20670 or IKS_RS00920) or IKS_RS04420 or (IKS_RS07970 or IKS_RS09725) or IKS_RS16320

16. Hydrolysis of Glycylphenylalanine, EC 3.4.11.2
   Glycylphenylalanine + H2O ⇌ Glycine + L-phenylalanine  (cytosol)
   Genes: (IKS_RS02260 or IKS_RS20670 or WP_002193184.1 or IKS_RS00920) or IKS_RS04420 or (IKS_RS09725 or IKS_RS07970) or IKS_RS16320

17. Hydrolysis of Prolylglycine, EC 3.4.13.18
   Glycylproline + H2O ⇌ Glycine + L-proline  (cytosol)
   Genes: (IKS_RS02260 or IKS_RS00920 or IKS_RS20670 or WP_002193184.1) or IKS_RS04420 or (IKS_RS07970 or IKS_RS09725) or IKS_RS16320

18. Hydrolysis of Glycyl-L-tyrosine, EC 3.4.11.23
   Glycyl-L-tyrosine + H2O ⇌ Glycine + L-tyrosine  (cytosol)
   Genes: (IKS_RS00920 or IKS_RS20670 or WP_002193184.1 or IKS_RS02260) or IKS_RS04420 or (IKS_RS07970 or IKS_RS09725) or IKS_RS16320

19. Gly-Cys aminopeptidase
   Gly-Cys + H2O → L-cysteine + Glycine  (cytosol)
   Genes: (IKS_RS00920 or WP_002193184.1 or IKS_RS20670 or IKS_RS02260) or IKS_RS04420 or (IKS_RS09725 or IKS_RS07970) or IKS_RS16320

Genes: WP_002015088.1, IKS_RS08230, IKS_RS02260, IKS_RS00920, WP_002193184.1, IKS_RS20670, IKS_RS04420, IKS_RS07970, IKS_RS09725, IKS_RS16320

Subsystem: Peptide metabolism